model_acaldus_new (ruirnunes/MicrobialCommunity): genome-scale metabolic model of an organism or community that the file does not name
File Acaldus_draft.xml in the GitHub repository ruirnunes/MicrobialCommunity.

The model has 945 reactions, 1066 metabolites and 449 genes. Metabolites by compartment: inside 995, outside 71.

Subsystems (reactions, genes):
- Metabolic pathways: 530, 360
- Biosynthesis of secondary metabolites: 222, 187
- Spontaneous: 127, 9
- Microbial metabolism in diverse environments: 105, 94
- Biosynthesis of cofactors: 93, 89
- Biosynthesis of amino acids: 92, 93
- Transporters pathway: 91, 29
- Reactions with no subsystem: 90, 95
- Drains pathway: 72, 0
- Purine metabolism: 61, 37
- Carbon metabolism: 54, 65
- Pyrimidine metabolism: 36, 23
- Cysteine and methionine metabolism: 32, 27
- 2-Oxocarboxylic acid metabolism: 31, 21
- Fatty acid biosynthesis: 30, 8
- Fatty acid metabolism: 28, 9
- Amino sugar and nucleotide sugar metabolism: 22, 23
- Alanine, aspartate and glutamate metabolism: 21, 24
- Glycine, serine and threonine metabolism: 21, 26
- Phenylalanine, tyrosine and tryptophan biosynthesis: 18, 18
- Valine, leucine and isoleucine biosynthesis: 18, 12
- Arginine and proline metabolism: 18, 13
- Aminoacyl-tRNA biosynthesis: 18, 21
- Folate biosynthesis: 18, 14
- Pyruvate metabolism: 17, 23
- Nicotinate and nicotinamide metabolism: 17, 9
- Methane metabolism: 16, 17
- Pentose phosphate pathway: 16, 15
- Lysine biosynthesis: 15, 13
- Carbon fixation in photosynthetic organisms: 15, 14
- Lipopolysaccharide biosynthesis: 14, 13
- Glycolysis / Gluconeogenesis: 14, 21
- Peptidoglycan biosynthesis: 14, 11
- Porphyrin and chlorophyll metabolism: 14, 14
- Pantothenate and CoA biosynthesis: 13, 14
- O-Antigen nucleotide sugar biosynthesis: 12, 13
- Betalain biosynthesis: 12, 0
- Carbon fixation pathways in prokaryotes: 11, 12
- Starch and sucrose metabolism: 11, 13
- Arginine biosynthesis: 11, 20
- Fructose and mannose metabolism: 11, 10
- Glutathione metabolism: 11, 8
- Ubiquinone and other terpenoid-quinone biosynthesis: 10, 8
- Biotin metabolism: 10, 8
- Vitamin B6 metabolism: 10, 6
- Thiamine metabolism: 9, 8
- Phenazine biosynthesis: 9, 3
- Nitrogen metabolism: 9, 10
- Selenocompound metabolism: 9, 7
- Terpenoid backbone biosynthesis: 9, 8
- Glyoxylate and dicarboxylate metabolism: 8, 18
- Isoquinoline alkaloid biosynthesis: 8, 3
- Metabolism of xenobiotics by cytochrome P450: 8, 0
- Cyanoamino acid metabolism: 7, 3
- Histidine metabolism: 7, 8
- Drug metabolism - other enzymes: 7, 9
- Indole alkaloid biosynthesis: 7, 0
- One carbon pool by folate: 7, 5
- Glycerophospholipid metabolism: 7, 6
- Ascorbate and aldarate metabolism: 7, 5
- Propanoate metabolism: 6, 6
- Streptomycin biosynthesis: 6, 6
- D-Glutamine and D-glutamate metabolism: 6, 13
- Glycerolipid metabolism: 5, 5
- Biomass Pathway: 5, 0
- Citrate cycle (TCA cycle): 5, 10
- Sulfur metabolism: 5, 5
- Monobactam biosynthesis: 5, 4
- Galactose metabolism: 4, 4
- Tyrosine metabolism: 4, 3
- Inositol phosphate metabolism: 4, 2
- Taurine and hypotaurine metabolism: 4, 3
- Lipoic acid metabolism: 4, 2
- Polyketide sugar unit biosynthesis: 4, 4
- Pentose and glucuronate interconversions: 3, 5
- C5-Branched dibasic acid metabolism: 3, 5
- Chlorocyclohexane and chlorobenzene degradation: 3, 0
- Valine, leucine and isoleucine degradation: 3, 1
- Glucosinolate biosynthesis: 3, 1
- Riboflavin metabolism: 3, 3
- Drug metabolism - cytochrome P450: 2, 0
- Butanoate metabolism: 2, 3
- Carbapenem biosynthesis: 2, 4
- Lysine degradation: 2, 8
- Phenylpropanoid biosynthesis: 2, 0
- Tropane, piperidine and pyridine alkaloid biosynthesis: 2, 3
- D-Alanine metabolism: 2, 2
- Fatty acid degradation: 2, 2
- Limonene and pinene degradation: 2, 0
- Retinol metabolism: 2, 0
- beta-Alanine metabolism: 2, 3
- Acarbose and validamycin biosynthesis: 2, 2
- Caprolactam degradation: 2, 1
- Atrazine degradation: 2, 1
- Sesquiterpenoid and triterpenoid biosynthesis: 2, 1
- Aflatoxin biosynthesis: 1, 1
- Novobiocin biosynthesis: 1, 3
- alpha-Linolenic acid metabolism: 1, 0
- Biosynthesis of type II polyketide products: 1, 0
- Aminobenzoate degradation: 1, 0
- Biosynthesis of unsaturated fatty acids: 1, 1
- Fatty acid elongation: 1, 1
- Monoterpenoid biosynthesis: 1, 0
- Biosynthesis of vancomycin group antibiotics: 1, 1
- Biosynthesis of various secondary metabolites - part 2: 1, 0
- Chloroalkane and chloroalkene degradation: 1, 0
- Phenylalanine metabolism: 1, 3
- Steroid degradation: 1, 0
- Biosynthesis of various secondary metabolites - part 3: 1, 1
- Biosynthesis of various secondary metabolites - part 1: 1, 0
- Non enzymatic: 1, 0
- Benzoxazinoid biosynthesis: 1, 2
- Tryptophan metabolism: 1, 6
- Biosynthesis of ansamycins: 1, 1
- Nitrotoluene degradation: 1, 0
- Degradation of aromatic compounds: 1, 1